Threonine and Lysine Metabolism in Pseudomonas putida KT2440
Subsystem of iJN1463_naringenin_corrected (SBGlab/introduccion_a_FLYCOP), a genome-scale metabolic model of Pseudomonas putida KT2440. It holds 18 reactions and 21 genes.
The model file names no subsystems; reactions are grouped by the subsystem or pathway that their identifiers have in BiGG, VMH, KEGG or MetaCyc, so a group may be only a fragment of its pathway.

1. Aspartate kinase, EC 2.7.2.4
   ATP + L-Aspartate ⇌ 4-Phospho-L-aspartate + ADP  (cytosol)
   Genes: PP_4473

2. Aspartate-semialdehyde dehydrogenase, EC 1.2.1.11
   L-Aspartate 4-semialdehyde + NADP+ + Phosphate ⇌ 4-Phospho-L-aspartate + H+ + NADPH  (cytosol)
   Genes: PP_1989

3. Homoserine dehydrogenase (NADPH), EC 1.1.1.3
   L-Homoserine + NADP+ ⇌ L-Aspartate 4-semialdehyde + H+ + NADPH  (cytosol)
   Genes: PP_0664 or PP_1470

4. Dihydrodipicolinate synthase
   L-Aspartate 4-semialdehyde + Pyruvate → 2,3-Dihydrodipicolinate + H+ + 2 H2O  (cytosol)
   Genes: PP_1237

5. Dihydrodipicolinate reductase (NADPH), EC 1.3.1.26
   2,3-Dihydrodipicolinate + H+ + NADPH → NADP+ + 2,3,4,5-Tetrahydrodipicolinate  (cytosol)
   Genes: PP_4725

6. Tetrahydrodipicolinate succinylase, EC 2.3.1.117
   H2O + Succinyl-CoA + 2,3,4,5-Tetrahydrodipicolinate → CoA + N-Succinyl-2-L-amino-6-oxoheptanedioate  (cytosol)
   Genes: PP_1530

7. Succinyldiaminopimelate transaminase, EC 2.6.1.17
   2-Oxoglutarate + N-Succinyl-LL-2,6-diaminoheptanedioate ⇌ L-Glutamate + N-Succinyl-2-L-amino-6-oxoheptanedioate  (cytosol)
   Genes: PP_1588 or PP_4481

8. Homoserine kinase, EC 2.7.1.39
   ATP + L-Homoserine → ADP + H+ + O-Phospho-L-homoserine  (cytosol)
   Genes: PP_0121

9. Threonine synthase, EC 4.2.3.1
   H2O + O-Phospho-L-homoserine → Phosphate + L-Threonine  (cytosol)
   Genes: PP_1471 or PP_0662

10. Threonine aldolase, EC 4.1.2.48, 4.1.2.5
   L-Threonine ⇌ Acetaldehyde + Glycine  (cytosol)
   Genes: PP_0321

11. L-allo-Threonine Aldolase
   L-Allo-threonine ⇌ Acetaldehyde + Glycine  (cytosol)
   Genes: PP_0321

12. Succinyl-diaminopimelate desuccinylase, EC 3.5.1.18
   H2O + N-Succinyl-LL-2,6-diaminoheptanedioate → LL-2,6-Diaminoheptanedioate + Succinate  (cytosol)
   Genes: PP_1525

13. Diaminopimelate epimerase, EC 5.1.1.7
   LL-2,6-Diaminoheptanedioate ⇌ Meso-2,6-Diaminoheptanedioate  (cytosol)
   Genes: PP_3790 or PP_5228

14. Diaminopimelate decarboxylase, EC 4.1.1.20
   Meso-2,6-Diaminoheptanedioate + H+ → CO2 + L-Lysine  (cytosol)
   Genes: PP_5227 or PP_2077

15. Lysine decarboxylase, EC 4.1.1.18
   H+ + L-Lysine → 1,5-Diaminopentane + CO2  (cytosol)
   Genes: PP_4140

16. L-allo-threonine dehydrogenase, EC 1.1.1.381
   L-Allo-threonine + NADP+ ⇌ L-2-Amino-3-oxobutanoate + H+ + NADPH  (cytosol)
   Genes: PP_4862

17. L-2-amino-3-oxobutanoate decarboxylation (spontaneous), EC 1.1.1.381
   L-2-Amino-3-oxobutanoate + H+ → Aminoacetone + CO2  (cytosol)
   Genes: PP_s0001

18. Aminopropanol dehydrogenase reversible, EC 1.1.1.75, 2.3.1.37
   Aminoacetone + H+ + NADH ⇌ 1-Aminopropan-2-ol + NAD+  (cytosol)